merged_model_2293 (alyamahmoud/coinfection_modeling), a genome-scale metabolic model of an organism or community that the file does not name: subsystems with one or two reactions

Glyoxylate Metabolism
1. glycerate kinase (vch_GLYCK), EC 2.7.1.31
   ATP + (R)-Glycerate → 3-Phospho-D-glycerate + ADP + H+  (c vch)
   Genes: VCA0903

Redox system
1. hydrogen peroxide reductase (thioredoxin) (vch_THIORDXi)
   Hydrogen peroxide + Reduced thioredoxin → 2 H2O + Oxidized thioredoxin  (c vch)
   Genes: VC2160 or VCA0752

Transport Outer Membrane
1. Salmochelin S4 Fe III transport via ton system extracellular (vch_SALCHS4FEtonex)
   Salmochelin-S4-Fe-III [extracellular space] + H+ [p vch] → Salmochelin-S4-Fe-III [p vch] + H+ [c vch]
   Genes: (VC0475) and ((VC1544 or VCA0910) and VC1545 and (VC1546 or VC1547 or VCA0911))

Translation
1. Pseudouridylate synthase (vch_PSUDS)
   2 H+ + alpha-D-Ribose 5-phosphate + Uracil ⇌ Pseudouridine 5 phosphate + H2O  (c vch)
   Genes: VC0709

Lysine Metabolism
1. Glutarate-semialdehyde:NAD+ oxidoreductase (vch_OXPTNDH)
   5-Oxopentanoate + H2O + Nicotinamide adenine dinucleotide ⇌ Glutarate + 2 H+ + Nicotinamide adenine dinucleotide - reduced  (c vch)
   Genes: VC1745
2. Glutaryl-CoA synthetase (vch_GLCOAS)
   Glutarate + ATP + Coenzyme A → Glutaryl-CoA + ADP + Phosphate  (c vch)
   Genes: VC2084

Tryptophan metabolism
1. Tryptophan transaminase (vch_TRPTA)
   2-Oxoglutarate + L-Tryptophan ⇌ Indolepyruvate + L-Glutamate  (c vch)
   Genes: VC1293

iron metabolism
1. Iron transporter (vch_FEex)
   Fe e [extracellular space] ⇌ Fe p [p vch]
   Genes: VC0199
2. Iron transporter (vch_FEpp)
   Fe p [p vch] ⇌ Fe c [c vch]
   Genes: VC0199

penicillin breakdown
1. Penicillin transport via outer membrane porin (vch_PENGt1)
   Penicillin G [extracellular space] ⇌ Penicillin G [p vch]
   Genes: ompN
2. 6 aminopenicillanic acid transport via outer membrane porin (vch_6APAt1)
   6 Aminopenicillanic acid [extracellular space] ⇌ 6 Aminopenicillanic acid [p vch]
   Genes: ompN

Aromatic Acid Breakdown
1. Phenylacetic acid transport via outer membrane porin (vch_PACt1)
   Phenylacetic acid [extracellular space] ⇌ Phenylacetic acid [p vch]
   Genes: ompN

Lipopolysaccharide Biosynthesis Recycling
1. Phosphoethanolamine lipid IVa transport via vector periplasm to extracellular (vch_ENLIPIDAt2ex)
   1' Phosphoethanolamin lipidIVa [p vch] → Periplasmic lipid A binding protein [p vch] + 1' Phosphoethanolamin lipidIVa [extracellular space]
   Genes: VC0446 and VC0954
2. Phosphoethanolamine lipid IVa transport via vector periplasm to extracellular (vch_ENLIPIDAt1ex)
   Periplasmic lipid A binding protein + 1' Phosphoethanolamin lipidIVa → 1' Phosphoethanolamin lipidIVa  (p vch)
   Genes: (VC2528 and VC2500 and VC2499) or (VC2528 and VC2500 and VC2499 and VC2525)

Glyoxylate metabolism
1. Glycerate dehydrogenase (vch_GLYCLTD)
   Glyoxylate + H+ + Nicotinamide adenine dinucleotide - reduced → Glycolate + Nicotinamide adenine dinucleotide  (c vch)
   Genes: VC2504

Porphyrin and chlorophyll metabolism
1. adenosylcobyric acid synthase (vch_ADCOBNSYN)
   Adenosyl-cobyrinate-a-c-diamide + 4 ATP + 4 L-Glutamine + 4 H2O ⇌ Adenosylcobyric-acid + 4 ADP + 4 L-Glutamate + 4 H+ + 4 Phosphate  (c vch)
   Genes: VCA0727
2. Adenosyl cobinamide phosphate synthase (vch_ADOCBIPS)
   D-1-Aminopropan-2-ol-O-phosphate + Adenosylcobyric-acid + ATP ⇌ Adenosyl cobinamide phosphate + ADP + H+ + Phosphate  (c vch)
   Genes: VC2380

Cell Wall
1. Hydroxymethylglutaryl CoA reductase (ir) (vch_HMGCOAR)
   R Mevalonate + Coenzyme A + 2 Nicotinamide adenine dinucleotide phosphate → Hydroxymethylglutaryl CoA + 2 H+ + 2 Nicotinamide adenine dinucleotide phosphate - reduced  (c vch)
   Genes: VCA0723

Sucrose
1. beta-fructofuranosidase (vch_FFSD)
   H2O + Sucrose 6-phosphate ⇌ D-Fructose + D-Glucose 6-phosphate  (c vch)
   Genes: VCA0655

Butyrate
1. Acetolactate decarboxylase (vch_ACLDC)
   (S)-2-Acetolactate + H+ ⇌ R Acetoin + CO2  (c vch)
   Genes: VC1589

Methane/Methanogenesis
1. Formate dehydrogenase (vch_FDH)
   Formate + Nicotinamide adenine dinucleotide ⇌ CO2 + Nicotinamide adenine dinucleotide - reduced  (c vch)
   Genes: VC1511 and VC1519

Pyruvate
1. cytochrome-c reductase (ubiquinol: 2 protons) (vch_CYO1a)
   2 Ferricytochrome c [c vch] + 2 H+ [c vch] + Ubiquinol-8 [c vch] ⇌ 2 Ferrocytochrome c [c vch] + Ubiquinone-8 [c vch] + 2 H+ [extracellular space]
   Genes: VC0573 or VC0574 or VC0575 or VC0089

chitin degradation
1. chitin degradation II Vibrio (lumped) metacyc (vch_Vc_chiA_Vf_chiP)
   Chitin monomer C8H13NO5 [extracellular space] → Chitin monomer C8H13NO5 [p vch]
   Genes: (VC1952 or VCA0027) and (VC1073 or VCA0700)
2. chitin degradation II Vibrio (lumped) metacyc (vch_Vf_endoI_Vf_exoI), EC 3.2.1.14, 3.2.1.202, 3.2.1.52
   Chitin monomer C8H13NO5 [p vch] + H2O [p vch] → UDP-N-acetyl-D-galactosamine [c vch]
   Genes: (VC1952 or VCA0027) and (VC1073 or VCA0700)

Histidine metabolism
1. Imidazolonepropionase (EC 3.5.2.7) (vch_IZPN), EC 3.5.3.8
   4-Imidazolone-5-propanoate + H2O → N-Formimidoyl-L-glutamate + H+  (c vch)
   Genes: VC1204 or VC1205
2. Formimidoylglutamase (vch_FGLU), EC 3.5.3.8
   N-Formimidoyl-L-glutamate + H+ + H2O ⇌ Formamide + L-Glutamate  (c vch)
   Genes: VC1204

Homogentisate pathway
1. Fumarylacetoacetase (EC 3.7.1.2) (vch_FUMAC)
   4 Fumaryl-acetoacetate + H2O → Acetoacetate + Fumarate + H+  (c vch)
   Genes: VC1346

B-Ketoadipate pathway
1. coniferyl aldehyde dehydrogenase (EC 1.2.1.68) (vch_COALDDH)
   Coniferyl aldehyde + H2O + Nicotinamide adenine dinucleotide ⇌ Ferulate + 2 H+ + Nicotinamide adenine dinucleotide - reduced  (c vch)
   Genes: VCA1067

Transporter
1. Phosphoglycerate transporter (vch_3PGt)
   3-Phospho-D-glycerate [c vch] ⇌ 3-Phospho-D-glycerate [p vch]
   Genes: VCA0684 or VCA0707

PHB byosynthesis
1. Acetoacetyl-CoA reductase (EC 1.1.1.36) (vch_AACOAR)
   Acetoacetyl-CoA + H+ + Nicotinamide adenine dinucleotide phosphate - reduced ⇌ (R)-3-Hydroxybutyryl-CoA / (3R)-3-Hydroxybutanoyl-CoA + Nicotinamide adenine dinucleotide phosphate  (c vch)
   Genes: VCA0691

Amino Acid Metabolism
1. Carboxynorspermidine synthase/dehydrogenase (EC 1.5.1.43) (vch_CSPMDDH)
   L-Aspartate 4-semialdehyde + H+ + Nicotinamide adenine dinucleotide phosphate - reduced + Putrescine ⇌ Carboxyspermidine + H2O + Nicotinamide adenine dinucleotide phosphate  (c vch)
   Genes: VC1624
2. Carboxynorspermidine decarboxylase (EC 4.1.1.96) (vch_CSPMDDC)
   Carboxyspermidine + H+ ⇌ CO2 + Spermidine  (c vch)
   Genes: VC1623

Oxidative Phosphorylation, Transport
1. NADH: quinone oxidoreductas, NQR-type / Na(+)-translocating NADH-quinone reductase (EC 1.6.5.-) (vch_NADHNQR)
   4 H+ [c vch] + Sodium [c vch] + Nicotinamide adenine dinucleotide - reduced [c vch] + Ubiquinone-8 [c vch] ⇌ Nicotinamide adenine dinucleotide [c vch] + Ubiquinol-8 [c vch] + 3 H+ [p vch] + Sodium [p vch]
   Genes: VC2290 and VC2291 and VC2292 and VC2293 and VC2294 and VC2295

4-hydroxyphenylacetate catabolism
1. 4-carboxy-2-hydroxymuconate-6-semialdehyde dehydrogenase (vch_CMCMSAD)
   2-Hydroxy-5-carboxymethylmuconate-Semialdehyde + H2O + Nicotinamide adenine dinucleotide → 5-Carboxymethyl-2-hydroxymuconate + 2 H+ + Nicotinamide adenine dinucleotide - reduced  (c vch)
   Genes: hpaE
2. 5-carboxymethyl-2-hydroxymuconate delta-isomerase (EC 5.3.3.10) hpaF (vch_CMHMI)
   5-Carboxymethyl-2-hydroxymuconate → 5-Carboxy-2-oxohept-3-enedioate  (c vch)
   Genes: VC2669

Alternate Carbon metabolism
1. 2-hydroxy-3-oxopropionate reductase, NAD (EC 1.1.1.60) (vch_HOXPRx)
   (R)-Glycerate + Nicotinamide adenine dinucleotide ⇌ 2-Hydroxy-3-oxopropanoate + H+ + Nicotinamide adenine dinucleotide - reduced  (c vch)
   Genes: VCA0007

aminophosphonate metabolism
1. 2-aminoethylphosphonate pyruvate transaminase / 2-aminoethylphosphonate:pyruvate aminotransferase (EC 2.6.1.37) (vch_AEPPYRTA)
   2-Aminoethylphosphonate + Pyruvate ⇌ Phosphonoacetaldehyde + L-Alanine  (c vch)
   Genes: VCA0604
2. Phosphonoacetaldehyde hydrolase (EC 3.11.1.1) (vch_PALDH)
   Phosphonoacetaldehyde + H2O → Acetaldehyde + Phosphate  (c vch)
   Genes: VCA0606

Urea degradation
1. Allophanate hydrolase (EC 3.5.1.54) (vch_ALPHNH)
   Allophanate + 3 H+ + H2O ⇌ 2 CO2 + 2 Ammonium  (c vch)
   Genes: VCA0778 and ybgJ

Tetrahydrobiopterin
1. Phenylalanine-4-hydroxylase (EC 1.14.16.1) (vch_PHETHPTOX2)
   Tetrahydrobiopterin + O2 + L-Phenylalanine → Tetrahydrobiopterin-4a-carbinolamine + L-Tyrosine  (c vch)
   Genes: VCA0828
2. Pterin-4-alpha-carbinolamine dehydratase (EC 4.2.1.96) (vch_THBPT4ACAMDASE)
   Tetrahydrobiopterin-4a-carbinolamine → 6,7-Dihydrobiopterin + H2O  (c vch)
   Genes: VCA0827